One subsystem of 2702.503 (emmamglass/bacterialvaginosis_interactions), a genome-scale metabolic model of Gardnerella vaginalis: 3 reactions and 4 genes.
The model file names no subsystems; reactions are grouped by the subsystem or pathway that their identifiers have in BiGG, VMH, KEGG or MetaCyc, so a group may be only a fragment of its pathway.
The model names genes by KEGG entries, such as gvg:HMPREF0421_20633. These are probably homologs, not this organism's own genes.

- CoA + Pyruvate ⇌ Acetyl-CoA + Formate in the cytosol. Pyruvate Formate Lyase (EC 2.3.1.54), encoded by gvg:HMPREF0421_20633 or gva:HMPREF0424_0886.
- Phosphoenolpyruvate + H2O + CO2 ⇌ Oxaloacetate + Phosphate + H+ in the cytosol. Phosphoenolpyruvate Carboxylase (EC 4.1.1.31), encoded by gva:HMPREF0424_0018.
- (R)-S-Lactoylglutathione + H2O ⇌ GSH + D-Lactate + H+ in the cytosol. Glyoxalase Ii (EC 3.1.2.6), encoded by hde:HDEF_2129.

Genes: gvg:HMPREF0421_20633, gva:HMPREF0424_0886, gva:HMPREF0424_0018, hde:HDEF_2129

Subsystem: Pyruvate metabolism